Cardiolipin Biosynthesis CL(a-13:0/i-16:0/i-19:0/i-19:0)[rac] (SMP0513826)

Organism: Mus musculus
Category: Metabolite Pathway / Metabolic

Summary
Cardiolipin (CL) is an important component of the inner mitochondrial membrane where it constitutes about 20% of the total lipid composition. It is essential for the optimal function of numerous enzymes that are involved in mitochondrial energy metabolism (Wikipedia). Cardiolipin biosynthesis occurs mainly in the mitochondria, but there also exists an alternative synthesis route for CDP-diacylglycerol that takes place in the endoplasmic reticulum. This second route may supplement this pathway. All membrane-localized enzymes are coloured dark green in the image. First, dihydroxyacetone phosphate (or glycerone phosphate) from glycolysis is used by the cytosolic enzyme glycerol-3-phosphate dehydrogenase [NAD(+)] to synthesize sn-glycerol 3-phosphate. Second, the mitochondrial outer membrane enzyme glycerol-3-phosphate acyltransferase esterifies an acyl-group to the sn-1 position of sn-glycerol 3-phosphate to form 1-acyl-sn-glycerol 3-phosphate (lysophosphatidic acid or LPA). Third, the enzyme 1-acyl-sn-glycerol-3-phosphate acyltransferase converts LPA into phosphatidic acid (PA or 1,2-diacyl-sn-glycerol 3-phosphate) by esterifying an acyl-group to the sn-2 position of the glycerol backbone. PA is then transferred to the inner mitochondrial membrane to continue cardiolipin synthesis. Fourth, magnesium-dependent phosphatidate cytidylyltransferase catalyzes the conversion of PA into CDP-diacylglycerol. Fifth, CDP-diacylglycerol--glycerol-3-phosphate 3-phosphatidyltransferase synthesizes phosphatidylglycerophosphate (PGP). Sixth, phosphatidylglycerophosphatase and protein-tyrosine phosphatase dephosphorylates PGP to form phosphatidylglycerol (PG). Last, cardiolipin synthase catalyzes the synthesis of cardiolipin by transferring a phosphatidyl group from a second CDP-diacylglycerol to PG. It requires a divalent metal cation cofactor.

Reactions among these elements
1. Dihydroxyacetone phosphate + NADH => Glycerol 3-phosphate + NAD; catalyst: Glycerol-3-phosphate dehydrogenase [NAD(+)], cytoplasmic (Gpd1)
2. Anteisotridecanoyl-CoA + Glycerol 3-phosphate => Coenzyme A + LysoPA(a-13:0/0:0); catalyst: Glycerol-3-phosphate acyltransferase
3. LysoPA(a-13:0/0:0) + Isohexadecanoyl-CoA => PA(a-13:0/i-16:0) + Coenzyme A; catalyst: 1-Acyl-sn-glycerol-3-phosphate acyltransferase epsilon
4. Cytidine triphosphate + PA(a-13:0/i-16:0) => Pyrophosphate + CDP-DG(a-13:0/i-16:0); catalyst: Phosphatidate cytidylyltransferase 2
5. CDP-DG(a-13:0/i-16:0) + Glycerol 3-phosphate => PGP(a-13:0/i-16:0) + Cytidine monophosphate; catalyst: CDP-diacylglycerol--glycerol-3-phosphate 3-phosphatidyltransferase, mitochondrial

Proteins
Glycerol-3-phosphate dehydrogenase [NAD(+)], cytoplasmic (Gpd1, P13707); Glycerol-3-phosphate dehydrogenase [NAD(+)], cytoplasmic (Gpd1, Q5DTS5); 1-Acyl-sn-glycerol-3-phosphate acyltransferase epsilon (Agpat5, Q9D1E8); 1-acyl-sn-glycerol-3-phosphate acyltransferase epsilon (Agpat5, Q8CGN6); Phosphatidate cytidylyltransferase 2 (Cds2, Q99L43); Phosphatidate cytidylyltransferase 2 (Cds2, Q6NSU1); CDP-diacylglycerol--glycerol-3-phosphate 3-phosphatidyltransferase, mitochondrial (Pgs1, Q8BHF7); CDP-diacylglycerol--glycerol-3-phosphate 3-phosphatidyltransferase, mitochondrial (Pgs1, Q8R4R7); Phosphatidylglycerophosphatase and protein-tyrosine phosphatase 1 (Ptpmt1, Q66GT5); Phosphatidylglycerophosphatase and protein-tyrosine phosphatase 1 (Ptpmt1, Q9D622); Glycerol-3-phosphate acyltransferase; Cardiolipin synthase

Genes in the diagram
Gpam, Crls1

Metabolites
Anteisotridecanoyl-CoA; CDP-DG(a-13:0/i-16:0); CDP-DG(i-19:0/i-19:0); Coenzyme A; Cytidine monophosphate; Cytidine triphosphate; Dihydroxyacetone phosphate; Glycerol 3-phosphate; Hydrogen Ion; Isohexadecanoyl-CoA; LysoPA(a-13:0/0:0); NAD; NADH; PA(a-13:0/i-16:0); PG(16:0/16:0); PGP(a-13:0/i-16:0); Phosphate; Pyrophosphate; Water

References
PMID 3027100, PMID 3755721, PMID 3015943, PMID 1721057, PMID 16682971, PMID 16141072